A KEGG organism pathway
Organism: Sphingobium sp. EP60837 (Prokaryotes > Bacteria > Alphaproteobacteria > Sphingobium) (part 4 of 8)
Projected from a reference pathway through KEGG orthologs, so not all of it need apply to this organism.

Reaction sequence 57 (genes listed for only part of it)
Step 2: Malonyl-[acp] methyl ester <=> 3-Ketoglutaryl-[acp] methyl ester. Malonyl-[acp] methyl ester + Malonyl-[acyl-carrier protein] <=> 3-Ketoglutaryl-[acp] methyl ester + CO2 + Acyl-carrier protein (R10115, EC 2.3.1.179). Catalysed by 3-oxoacyl-[acyl-carrier-protein] synthase II: fabF.
Step 3: 3-Ketoglutaryl-[acp] methyl ester <=> 3-Hydroxyglutaryl-[acp] methyl ester. 3-Ketoglutaryl-[acp] methyl ester + NADPH + H+ <=> 3-Hydroxyglutaryl-[acp] methyl ester + NADP+ (R10116, EC 1.1.1.100). Catalysed by 3-oxoacyl-[acyl-carrier protein] reductase: EP837_00319, EP837_02539, EP837_03412, EP837_03753, EP837_03791.
Step 4: 3-Hydroxyglutaryl-[acp] methyl ester <=> Enoylglutaryl-[acp] methyl ester. 3-Hydroxyglutaryl-[acp] methyl ester <=> Enoylglutaryl-[acp] methyl ester + H2O (R10117, EC 4.2.1.59). Catalysed by 3-hydroxyacyl-[acyl-carrier-protein] dehydratase: fabZ.
Step 5: Enoylglutaryl-[acp] methyl ester <=> Glutaryl-[acp] methyl ester. Enoylglutaryl-[acp] methyl ester + NADPH + H+ <=> Glutaryl-[acp] methyl ester + NADP+ (R10118, EC 1.3.1.10). Catalysed by enoyl-[acyl-carrier protein] reductase I: fabI.
Step 6: Glutaryl-[acp] methyl ester <=> 3-Ketopimeloyl-[acp] methyl ester. Glutaryl-[acp] methyl ester + Malonyl-[acyl-carrier protein] <=> 3-Ketopimeloyl-[acp] methyl ester + CO2 + Acyl-carrier protein (R10119, EC 2.3.1.179). Catalysed by 3-oxoacyl-[acyl-carrier-protein] synthase II: fabF.
Step 7: 3-Ketopimeloyl-[acp] methyl ester <=> 3-Hydroxypimeloyl-[acp] methyl ester. 3-Ketopimeloyl-[acp] methyl ester + NADPH + H+ <=> 3-Hydroxypimeloyl-[acp] methyl ester + NADP+ (R10120, EC 1.1.1.100). Catalysed by 3-oxoacyl-[acyl-carrier protein] reductase: EP837_00319, EP837_02539, EP837_03412, EP837_03753, EP837_03791.
Step 8: 3-Hydroxypimeloyl-[acp] methyl ester <=> Enoylpimeloyl-[acp] methyl ester. 3-Hydroxypimeloyl-[acp] methyl ester <=> Enoylpimeloyl-[acp] methyl ester + H2O (R10121, EC 4.2.1.59). Catalysed by 3-hydroxyacyl-[acyl-carrier-protein] dehydratase: fabZ.
Step 9: Enoylpimeloyl-[acp] methyl ester <=> Pimeloyl-[acyl-carrier protein] methyl ester. Enoylpimeloyl-[acp] methyl ester + NADPH + H+ <=> Pimeloyl-[acyl-carrier protein] methyl ester + NADP+ (R10122, EC 1.3.1.10). Catalysed by enoyl-[acyl-carrier protein] reductase I: fabI.
Step 10: Pimeloyl-[acyl-carrier protein] methyl ester <=> Pimeloyl-[acyl-carrier protein]. Reaction R09725. No gene is listed for this step.

Reaction sequence 58 (genes listed for only part of it)
Step 1: GTP <=> 2,5-Diamino-6-(5-phospho-D-ribosylamino)pyrimidin-4(3H)-one. GTP + 4 H2O <=> Formate + 2,5-Diamino-6-(5-phospho-D-ribosylamino)pyrimidin-4(3H)-one + 2 Orthophosphate (R00425, EC 3.5.4.25). Catalysed by GTP cyclohydrolase II: ribA (EP837_01481); 3,4-dihydroxy 2-butanone 4-phosphate synthase / GTP cyclohydrolase II: EP837_01310.
Step 2: 2,5-Diamino-6-(5-phospho-D-ribosylamino)pyrimidin-4(3H)-one <=> 5-Amino-6-(5'-phosphoribosylamino)uracil. 2,5-Diamino-6-(5-phospho-D-ribosylamino)pyrimidin-4(3H)-one + H2O <=> 5-Amino-6-(5'-phosphoribosylamino)uracil + Ammonia (R03459, EC 3.5.4.26). Catalysed by diaminohydroxyphosphoribosylaminopyrimidine deaminase / 5-amino-6-(5-phosphoribosylamino)uracil reductase: ribD (EP837_01312).
Step 3: 5-Amino-6-(5'-phosphoribosylamino)uracil <=> 5-Amino-6-(5'-phospho-D-ribitylamino)uracil. 5-Amino-6-(5'-phospho-D-ribitylamino)uracil + NADP+ <=> 5-Amino-6-(5'-phosphoribosylamino)uracil + NADPH + H+ (R03458, EC 1.1.1.193). Catalysed by diaminohydroxyphosphoribosylaminopyrimidine deaminase / 5-amino-6-(5-phosphoribosylamino)uracil reductase: ribD.
Step 4: 5-Amino-6-(5'-phospho-D-ribitylamino)uracil <=> 5-Amino-6-(1-D-ribitylamino)uracil. Reaction R07280. No gene is listed for this step.
Step 5: New starting compound: D-Ribulose 5-phosphate <=> L-3,4-Dihydroxybutan-2-one 4-phosphate. D-Ribulose 5-phosphate <=> L-3,4-Dihydroxybutan-2-one 4-phosphate + Formate (R07281, EC 4.1.99.12). Catalysed by 3,4-dihydroxy 2-butanone 4-phosphate synthase / GTP cyclohydrolase II: EP837_01310.
Step 6: 5-Amino-6-(1-D-ribitylamino)uracil + L-3,4-Dihydroxybutan-2-one 4-phosphate <=> 6,7-Dimethyl-8-(D-ribityl)lumazine. 5-Amino-6-(1-D-ribitylamino)uracil + L-3,4-Dihydroxybutan-2-one 4-phosphate <=> 6,7-Dimethyl-8-(D-ribityl)lumazine + 2 H2O + Orthophosphate (R04457, EC 2.5.1.78). Catalysed by 6,7-dimethyl-8-ribityllumazine synthase: ribH (EP837_01309).
Step 7: 6,7-Dimethyl-8-(D-ribityl)lumazine <=> Riboflavin. 2 6,7-Dimethyl-8-(D-ribityl)lumazine <=> Riboflavin + 5-Amino-6-(1-D-ribitylamino)uracil (R00066, EC 2.5.1.9). Catalysed by riboflavin synthase: ribE (EP837_01311).
Step 8: Riboflavin <=> FMN. ATP + Riboflavin <=> ADP + FMN (R00549, EC 2.7.1.26). Catalysed by riboflavin kinase / FMN adenylyltransferase: ribF (EP837_00525).
Step 9: FMN <=> FAD. ATP + FMN <=> Diphosphate + FAD (R00161, EC 2.7.7.2). Catalysed by riboflavin kinase / FMN adenylyltransferase: ribF.

Reaction sequence 59 (genes listed for only part of it)
Step 1: L-Aspartate <=> 4-Phospho-L-aspartate. Reaction R00480 (lysC), as in step 1 of reaction sequence 8.
Step 2: 4-Phospho-L-aspartate <=> L-Aspartate 4-semialdehyde. Reaction R02291 (EP837_00185), as in step 2 of reaction sequence 8.
Step 3: L-Aspartate 4-semialdehyde <=> L-Homoserine. Reaction R01773 (EP837_01848), as in step 3 of reaction sequence 17. Alternatively: Reaction R01775 (EP837_01848), as in step 3 of reaction sequence 17.
Step 4: L-Homoserine <=> O-Succinyl-L-homoserine. Succinyl-CoA + L-Homoserine <=> CoA + O-Succinyl-L-homoserine (R01777, EC 2.3.1.46). Catalysed by homoserine O-acetyltransferase/O-succinyltransferase: EP837_01363.
Step 5: O-Succinyl-L-homoserine <=> L-Cystathionine. Reaction R03260. No gene is listed for this step.
Step 6: From the product of step 3: L-Homoserine <=> O-Phospho-L-homoserine. Reaction R01771 (EP837_02155), as in step 4 of reaction sequence 17.
Step 7: O-Phospho-L-homoserine <=> L-Cystathionine. Reaction R13363. No gene is listed for this step.
Step 8: L-Cystathionine <=> L-Homocysteine. L-Cystathionine + H2O <=> L-Homocysteine + Ammonia + Pyruvate (R01286, EC 4.4.1.13). Catalysed by cysteine-S-conjugate beta-lyase: metC (EP837_01684).
Step 9: L-Homocysteine <=> L-Methionine. 5-Methyltetrahydrofolate + L-Homocysteine <=> Tetrahydrofolate + L-Methionine (R00946, EC 2.1.1.13). Catalysed by 5-methyltetrahydrofolate--homocysteine methyltransferase: metH (EP837_01024), EP837_01025.

Reaction sequence 60 (genes listed for only part of it)
Step 1: Acetyl-CoA <=> Acetoacetyl-CoA. Reaction R00238 (atoB, EP837_00175, EP837_02561, EP837_02851, EP837_03091, EP837_03314, EP837_00315, EP837_03373, EP837_03382), as in step 28 of reaction sequence 2.
Step 2: Acetoacetyl-CoA <=> (R)-3-Hydroxybutanoyl-CoA. (R)-3-Hydroxybutanoyl-CoA + NADP+ <=> Acetoacetyl-CoA + NADPH + H+ (R01977, EC 1.1.1.36). Catalysed by acetoacetyl-CoA reductase: phbB (EP837_01956), EP837_03916.
Step 3: (R)-3-Hydroxybutanoyl-CoA <=> Crotonoyl-CoA. Reaction R03027. No gene is listed for this step.
Step 4: Crotonoyl-CoA <=> (2S)-Ethylmalonyl-CoA. Reaction R09291. No gene is listed for this step.
Step 5: (2S)-Ethylmalonyl-CoA <=> (2R)-Ethylmalonyl-CoA (R09979, EC 5.1.99.1). Catalysed by methylmalonyl-CoA/ethylmalonyl-CoA epimerase: mceE.
Step 6: (2R)-Ethylmalonyl-CoA <=> (2S)-Methylsuccinyl-CoA. Reaction R09292. No gene is listed for this step.
Step 7: (2S)-Methylsuccinyl-CoA <=> 2-Methylfumaryl-CoA. (2S)-Methylsuccinyl-CoA + Electron-transferring flavoprotein <=> 2-Methylfumaryl-CoA + Reduced electron-transferring flavoprotein (R09293, EC 1.3.8.12). Catalysed by (2S)-methylsuccinyl-CoA dehydrogenase: EP837_00036.
Step 8: 2-Methylfumaryl-CoA <=> L-erythro-3-Methylmalyl-CoA. Reaction R05076. No gene is listed for this step.
Step 9: L-erythro-3-Methylmalyl-CoA <=> Propanoyl-CoA + Glyoxylate. Reaction R00934. No gene is listed for this step.
Step 10: Glyoxylate <=> L-Malyl-CoA. Reaction R00473. No gene is listed for this step.
Step 11: L-Malyl-CoA <=> (S)-Malate. Reaction R10612 (citE), as in step 5 of reaction sequence 13.
Step 12: From the product of step 9: Propanoyl-CoA <=> (S)-Methylmalonyl-CoA. Reaction R01859 (EP837_00171, pccB), as in step 1 of reaction sequence 39.
Step 13: (S)-Methylmalonyl-CoA <=> (R)-Methylmalonyl-CoA. Reaction R02765 (mceE), as in step 2 of reaction sequence 39.
Step 14: (R)-Methylmalonyl-CoA <=> Succinyl-CoA. Reaction R00833 (EP837_00169, EP837_03357, EP837_03358), as in step 3 of reaction sequence 39.

Reaction sequence 61 (genes listed for only part of it)
Step 1: L-Glutamate <=> L-Glutamyl-tRNA(Glu). tRNA(Glu) + L-Glutamate + ATP <=> L-Glutamyl-tRNA(Glu) + Diphosphate + AMP (R05578, EC 6.1.1.17). Catalysed by glutamyl-tRNA synthetase: qarS (EP837_01346), earS (EP837_02408).
Step 2: L-Glutamyl-tRNA(Glu) <=> (S)-4-Amino-5-oxopentanoate. Reaction R04109. No gene is listed for this step.
Step 3: (S)-4-Amino-5-oxopentanoate <=> 5-Aminolevulinate. Reaction R02272. No gene is listed for this step.
Step 4: 5-Aminolevulinate <=> Porphobilinogen. 2 5-Aminolevulinate <=> Porphobilinogen + 2 H2O (R00036, EC 4.2.1.24). Catalysed by porphobilinogen synthase: hemB (EP837_02547).
Step 5: Porphobilinogen <=> Hydroxymethylbilane. 4 Porphobilinogen + H2O <=> Hydroxymethylbilane + 4 Ammonia (R00084, EC 2.5.1.61). Catalysed by hydroxymethylbilane synthase: hemC (EP837_01342).
Step 6: Hydroxymethylbilane <=> Uroporphyrinogen III. Hydroxymethylbilane <=> Uroporphyrinogen III + H2O (R03165, EC 4.2.1.75). Catalysed by uroporphyrinogen-III synthase: hemD (EP837_01343).
Step 7: Uroporphyrinogen III <=> Coproporphyrinogen III. Uroporphyrinogen III <=> Coproporphyrinogen III + 4 CO2 (R03197, EC 4.1.1.37). Catalysed by uroporphyrinogen decarboxylase: hemE (EP837_01469).
Step 8: Coproporphyrinogen III <=> Protoporphyrinogen IX. Coproporphyrinogen III + Oxygen <=> Protoporphyrinogen IX + 2 CO2 + 2 H2O (R03220, EC 1.3.3.3). Catalysed by coproporphyrinogen III oxidase: cpoX (EP837_02035).
Step 9: Protoporphyrinogen IX <=> Protoporphyrin. Protoporphyrinogen IX + 3 Acceptor <=> Protoporphyrin + 3 Reduced acceptor (R12605, EC 1.3.99.-). Catalysed by protoporphyrinogen IX oxidase: EP837_01470.
Step 10: Protoporphyrin <=> Heme. Protoporphyrin + Fe2+ <=> Heme + 2 H+ (R00310, EC 4.98.1.1). Catalysed by protoporphyrin/coproporphyrin ferrochelatase: hemH (EP837_01955).

Reaction sequence 62 (genes listed for only part of it)
Step 1: D-Glyceraldehyde 3-phosphate + Pyruvate <=> 1-Deoxy-D-xylulose 5-phosphate. Pyruvate + D-Glyceraldehyde 3-phosphate <=> 1-Deoxy-D-xylulose 5-phosphate + CO2 (R05636, EC 2.2.1.7). Catalysed by 1-deoxy-D-xylulose-5-phosphate synthase: EP837_00518.
Step 2: 1-Deoxy-D-xylulose 5-phosphate <=> 2-C-Methyl-D-erythritol 4-phosphate. 2-C-Methyl-D-erythritol 4-phosphate + NADP+ <=> 1-Deoxy-D-xylulose 5-phosphate + NADPH + H+ (R05688, EC 1.1.1.267). Catalysed by 1-deoxy-D-xylulose-5-phosphate reductoisomerase: EP837_00659.
Step 3: 2-C-Methyl-D-erythritol 4-phosphate <=> 4-(Cytidine 5'-diphospho)-2-C-methyl-D-erythritol. 2-C-Methyl-D-erythritol 4-phosphate + CTP <=> 4-(Cytidine 5'-diphospho)-2-C-methyl-D-erythritol + Diphosphate (R05633, EC 2.7.7.60). Catalysed by 2-C-methyl-D-erythritol 4-phosphate cytidylyltransferase / 2-C-methyl-D-erythritol 2,4-cyclodiphosphate synthase: ispD (EP837_00225).
Step 4: 4-(Cytidine 5'-diphospho)-2-C-methyl-D-erythritol <=> 2-Phospho-4-(cytidine 5'-diphospho)-2-C-methyl-D-erythritol. 4-(Cytidine 5'-diphospho)-2-C-methyl-D-erythritol + ATP <=> 2-Phospho-4-(cytidine 5'-diphospho)-2-C-methyl-D-erythritol + ADP (R05634, EC 2.7.1.148). Catalysed by 4-diphosphocytidyl-2-C-methyl-D-erythritol kinase: ispE (EP837_00140).
Step 5: 2-Phospho-4-(cytidine 5'-diphospho)-2-C-methyl-D-erythritol <=> 2-C-Methyl-D-erythritol 2,4-cyclodiphosphate. 2-Phospho-4-(cytidine 5'-diphospho)-2-C-methyl-D-erythritol <=> 2-C-Methyl-D-erythritol 2,4-cyclodiphosphate + CMP (R05637, EC 4.6.1.12). Catalysed by 2-C-methyl-D-erythritol 4-phosphate cytidylyltransferase / 2-C-methyl-D-erythritol 2,4-cyclodiphosphate synthase: ispD.
Step 6: 2-C-Methyl-D-erythritol 2,4-cyclodiphosphate <=> 1-Hydroxy-2-methyl-2-butenyl 4-diphosphate. 2-C-Methyl-D-erythritol 2,4-cyclodiphosphate + 2 Reduced ferredoxin <=> 1-Hydroxy-2-methyl-2-butenyl 4-diphosphate + H2O + 2 Oxidized ferredoxin (R08689, EC 1.17.7.1). Catalysed by (E)-4-hydroxy-3-methylbut-2-enyl-diphosphate synthase: gcpE (EP837_01476). Alternatively: 1-Hydroxy-2-methyl-2-butenyl 4-diphosphate + H2O + Oxidized flavodoxin <=> 2-C-Methyl-D-erythritol 2,4-cyclodiphosphate + Reduced flavodoxin (R10859, EC 1.17.7.3). Catalysed by (E)-4-hydroxy-3-methylbut-2-enyl-diphosphate synthase: gcpE.
Step 7: 1-Hydroxy-2-methyl-2-butenyl 4-diphosphate <=> Isopentenyl diphosphate. 1-Hydroxy-2-methyl-2-butenyl 4-diphosphate + 2 Reduced ferredoxin + 2 H+ <=> Isopentenyl diphosphate + 2 Oxidized ferredoxin + H2O (R05884, EC 1.17.7.4). Catalysed by 4-hydroxy-3-methylbut-2-en-1-yl diphosphate reductase: ispH (EP837_02156).
Step 8: Isopentenyl diphosphate <=> Dimethylallyl diphosphate. Reaction R01123. No gene is listed for this step.

Reaction sequence 63 (genes listed for only part of it)
Step 1: L-Leucine <=> 4-Methyl-2-oxopentanoate. L-Leucine + 2-Oxoglutarate <=> 4-Methyl-2-oxopentanoate + L-Glutamate (R01090, EC 2.6.1.42). Catalysed by branched-chain amino acid aminotransferase: ilvE.
Step 2: 4-Methyl-2-oxopentanoate + Enzyme N6-(lipoyl)lysine => [Dihydrolipoyllysine-residue (2-methylpropanoyl)transferase] S-(3-methylbutanoyl)dihydrolipoyllysine. 4-Methyl-2-oxopentanoate + Thiamin diphosphate <=> 3-Methyl-1-hydroxybutyl-ThPP + CO2 (R07601, EC 1.2.4.4). Catalysed by 2-oxoisovalerate dehydrogenase E1 component subunit alpha: EP837_02339; 2-oxoisovalerate dehydrogenase E1 component subunit beta: bkdA (EP837_02341); 2-oxoisovalerate dehydrogenase E1 component: EP837_02972. Then: 3-Methyl-1-hydroxybutyl-ThPP + Enzyme N6-(lipoyl)lysine <=> [Dihydrolipoyllysine-residue (2-methylpropanoyl)transferase] S-(3-methylbutanoyl)dihydrolipoyllysine + Thiamin diphosphate (R07602, EC 1.2.4.4). Catalysed by 2-oxoisovalerate dehydrogenase E1 component subunit alpha: EP837_02339; 2-oxoisovalerate dehydrogenase E1 component subunit beta: bkdA; 2-oxoisovalerate dehydrogenase E1 component: EP837_02972.
Step 3: [Dihydrolipoyllysine-residue (2-methylpropanoyl)transferase] S-(3-methylbutanoyl)dihydrolipoyllysine <=> 3-Methylbutanoyl-CoA + Enzyme N6-(dihydrolipoyl)lysine. 3-Methylbutanoyl-CoA + Enzyme N6-(dihydrolipoyl)lysine <=> CoA + [Dihydrolipoyllysine-residue (2-methylpropanoyl)transferase] S-(3-methylbutanoyl)dihydrolipoyllysine (R04097, EC 2.3.1.168). Catalysed by 2-oxoisovalerate dehydrogenase E2 component (dihydrolipoyl transacylase): bkdB (EP837_02342).
Step 4: Enzyme N6-(dihydrolipoyl)lysine <=> Enzyme N6-(lipoyl)lysine. Reaction R07618 (sthA, pdhD), as in step 6 of reaction sequence 4.
Step 5: From the product of step 3: 3-Methylbutanoyl-CoA <=> 3-Methylcrotonyl-CoA. 3-Methylbutanoyl-CoA + FAD <=> 3-Methylcrotonyl-CoA + FADH2 (R04095, EC 1.3.8.4, 1.3.8.7). Catalysed by acyl-CoA dehydrogenase: EP837_00320, EP837_02862, EP837_03233, EP837_03283, EP837_03349, EP837_03511; isovaleryl-CoA dehydrogenase: EP837_00630.
Step 6: 3-Methylcrotonyl-CoA <=> 3-Methylglutaconyl-CoA. ATP + 3-Methylcrotonyl-CoA + HCO3- <=> ADP + Orthophosphate + 3-Methylglutaconyl-CoA (R04138, EC 6.4.1.4). Catalysed by 3-methylcrotonyl-CoA carboxylase alpha subunit: pccA (EP837_00627); 3-methylcrotonyl-CoA carboxylase beta subunit: EP837_00628.
Step 7: 3-Methylglutaconyl-CoA <=> (S)-3-Hydroxy-3-methylglutaryl-CoA. Reaction R02085. No gene is listed for this step.
Step 8: (S)-3-Hydroxy-3-methylglutaryl-CoA <=> Acetoacetate. Reaction R01360. No gene is listed for this step.

Reaction sequence 64 (genes listed for only part of it)
Step 1: GTP <=> Formamidopyrimidine nucleoside triphosphate. Reaction R00428 (gch1), as in step 1 of reaction sequence 54.
Step 2: Formamidopyrimidine nucleoside triphosphate <=> 2,5-Diaminopyrimidine nucleoside triphosphate. Reaction R05046 (gch1), as in step 2 of reaction sequence 54.
Step 3: 2,5-Diaminopyrimidine nucleoside triphosphate <=> 2,5-Diamino-6-(5'-triphosphoryl-3',4'-trihydroxy-2'-oxopentyl)-amino-4-oxopyrimidine. Reaction R05048 (gch1), as in step 3 of reaction sequence 54.
Step 4: 2,5-Diamino-6-(5'-triphosphoryl-3',4'-trihydroxy-2'-oxopentyl)-amino-4-oxopyrimidine <=> 7,8-Dihydroneopterin 3'-triphosphate. Reaction R04639 (gch1), as in step 4 of reaction sequence 54.
Step 5: 7,8-Dihydroneopterin 3'-triphosphate <=> 6-Carboxy-5,6,7,8-tetrahydropterin. Reaction R09959. No gene is listed for this step.
Step 6: 6-Carboxy-5,6,7,8-tetrahydropterin <=> 7-Carboxy-7-carbaguanine. 6-Carboxy-5,6,7,8-tetrahydropterin <=> 7-Carboxy-7-carbaguanine + Ammonia (R10002, EC 4.3.99.3). Catalysed by 7-carboxy-7-deazaguanine synthase: EP837_02029.
Step 7: 7-Carboxy-7-carbaguanine <=> 7-Cyano-7-carbaguanine. 2 ATP + Ammonia + 7-Carboxy-7-carbaguanine <=> 2 AMP + 2 Diphosphate + 7-Cyano-7-carbaguanine (R09978, EC 6.3.4.20). Catalysed by 7-cyano-7-deazaguanine synthase: queC (EP837_02028).
Step 8: 7-Cyano-7-carbaguanine <=> 7-Aminomethyl-7-carbaguanine. 7-Aminomethyl-7-carbaguanine + 2 NADP+ <=> 7-Cyano-7-carbaguanine + 2 NADPH + 2 H+ (R07605, EC 1.7.1.13). Catalysed by 7-cyano-7-deazaguanine reductase: queF (EP837_01687).

Reaction sequence 65 (genes listed for only part of it)
Step 1: Glycine <=> L-Serine. 5,10-Methylenetetrahydrofolate + Glycine + H2O <=> Tetrahydrofolate + L-Serine (R00945, EC 2.1.2.1). Catalysed by glycine hydroxymethyltransferase: glyA (EP837_00302).
Step 2: L-Serine <=> Hydroxypyruvate. Reaction R00588. No gene is listed for this step.
Step 3: Hydroxypyruvate <=> D-Glycerate. D-Glycerate + NAD+ <=> Hydroxypyruvate + NADH + H+ (R01388, EC 1.1.1.26, 1.1.1.81). Catalysed by glyoxylate reductase: gyaR (EP837_00582); glyoxylate/hydroxypyruvate reductase: ghrA (EP837_00557).
Step 4: D-Glycerate <=> 2-Phospho-D-glycerate. D-Glycerate + ATP <=> 2-Phospho-D-glycerate + ADP (R08572, EC 2.7.1.165). Catalysed by glycerate 2-kinase: ttuD (EP837_02746), EP837_02758.
Step 5: 2-Phospho-D-glycerate <=> Phosphoenolpyruvate. Reaction R00658 (EP837_00375), as in step 2 of reaction sequence 11.
Step 6: Phosphoenolpyruvate <=> Oxaloacetate. Orthophosphate + Oxaloacetate <=> H2O + Phosphoenolpyruvate + CO2 (R00345, EC 4.1.1.31). Catalysed by phosphoenolpyruvate carboxylase: EP837_03081.
Step 7: Oxaloacetate <=> (S)-Malate. Reaction R00342 (EP837_00682), as in step 10 of reaction sequence 4.
Step 8: (S)-Malate <=> L-Malyl-CoA. Reaction R01256. No gene is listed for this step.
Step 9: L-Malyl-CoA <=> Glyoxylate. Reaction R00473. No gene is listed for this step.
Step 10: Glyoxylate <=> Glycine. Reaction R00588. No gene is listed for this step.

Reaction sequence 66
Step 1: L-Glutamine <=> Carbamoyl phosphate. 2 ATP + L-Glutamine + HCO3- + H2O <=> 2 ADP + Orthophosphate + L-Glutamate + Carbamoyl phosphate (R00575, EC 6.3.5.5). Catalysed by carbamoyl-phosphate synthase large subunit: carB (EP837_00383), EP837_01110; carbamoyl-phosphate synthase small subunit: carA (EP837_00386).
Step 2: Carbamoyl phosphate <=> N-Carbamoyl-L-aspartate. Carbamoyl phosphate + L-Aspartate <=> Orthophosphate + N-Carbamoyl-L-aspartate (R01397, EC 2.1.3.2). Catalysed by aspartate carbamoyltransferase catalytic subunit: pyrB (EP837_02230).
Step 3: N-Carbamoyl-L-aspartate <=> (S)-Dihydroorotate. (S)-Dihydroorotate + H2O <=> N-Carbamoyl-L-aspartate (R01993, EC 3.5.2.3). Catalysed by dihydroorotase: ura4 (EP837_02229), dpyS (EP837_02501).
Step 4: (S)-Dihydroorotate <=> Orotate. (S)-Dihydroorotate + Quinone <=> Orotate + Hydroquinone (R01868, EC 1.3.5.2). Catalysed by dihydroorotate dehydrogenase: pyrD (EP837_01570).
Step 5: Orotate + 5-Phospho-alpha-D-ribose 1-diphosphate <=> Orotidine 5'-phosphate. Orotidine 5'-phosphate + Diphosphate <=> Orotate + 5-Phospho-alpha-D-ribose 1-diphosphate (R01870, EC 2.4.2.10). Catalysed by orotate phosphoribosyltransferase: pyrE (EP837_01668).
Step 6: Orotidine 5'-phosphate <=> UMP. Orotidine 5'-phosphate <=> UMP + CO2 (R00965, EC 4.1.1.23). Catalysed by orotidine-5'-phosphate decarboxylase: pyrF (EP837_02329).

Reaction sequence 67 (genes listed for only part of it)
Step 1: Chorismate <=> 4-Hydroxybenzoate. Reaction R01302. No gene is listed for this step.
Step 2: 4-Hydroxybenzoate + all-trans-Polyprenyl diphosphate <=> 4-Hydroxy-3-polyprenylbenzoate. all-trans-Polyprenyl diphosphate + 4-Hydroxybenzoate <=> 4-Hydroxy-3-polyprenylbenzoate + Diphosphate (R05000, EC 2.5.1.39). Catalysed by 4-hydroxybenzoate polyprenyltransferase: ubiA (EP837_01534).
Step 3: 4-Hydroxy-3-polyprenylbenzoate <=> 2-Polyprenylphenol. Reaction R04985. No gene is listed for this step.
Step 4: 2-Polyprenylphenol <=> 2-Polyprenyl-6-hydroxyphenol. Reaction R08768. No gene is listed for this step.
Step 5: 2-Polyprenyl-6-hydroxyphenol <=> 2-Polyprenyl-6-methoxyphenol. 2-Polyprenyl-6-hydroxyphenol + S-Adenosyl-L-methionine <=> 2-Polyprenyl-6-methoxyphenol + S-Adenosyl-L-homocysteine (R08769, EC 2.1.1.222). Catalysed by 2-polyprenyl-6-hydroxyphenyl methylase / 3-demethylubiquinone-9 3-methyltransferase: EP837_00842.
Step 6: 2-Polyprenyl-6-methoxyphenol <=> 2-Methoxy-6-all-trans-polyprenyl-1,4-benzoquinol. 2-Polyprenyl-6-methoxyphenol + Oxygen <=> 2-Methoxy-6-all-trans-polyprenyl-1,4-benzoquinol + H2O (R12658, EC 1.14.13.-). Catalysed by 2-octaprenyl-6-methoxyphenol hydroxylase: ubiH (EP837_01585).
Step 7: 2-Methoxy-6-all-trans-polyprenyl-1,4-benzoquinol <=> 5-Methoxy-2-methyl-3-(all-trans-polyprenyl)benzene-1,4-diol. S-Adenosyl-L-methionine + 2-Methoxy-6-all-trans-polyprenyl-1,4-benzoquinol <=> S-Adenosyl-L-homocysteine + 5-Methoxy-2-methyl-3-(all-trans-polyprenyl)benzene-1,4-diol (R09737, EC 2.1.1.201). Catalysed by demethylmenaquinone methyltransferase / 2-methoxy-6-polyprenyl-1,4-benzoquinol methylase: ubiE (EP837_01075).
Step 8: 5-Methoxy-2-methyl-3-(all-trans-polyprenyl)benzene-1,4-diol <=> 3-Demethylubiquinol. 5-Methoxy-2-methyl-3-(all-trans-polyprenyl)benzene-1,4-diol + Reduced acceptor + Oxygen <=> 3-Demethylubiquinol + Acceptor + H2O (R12067, EC 1.14.99.60). Catalysed by 3-demethoxyubiquinol 3-hydroxylase: coq7 (EP837_01152).
Step 9: 3-Demethylubiquinol <=> Ubiquinol. S-Adenosyl-L-methionine + 3-Demethylubiquinol <=> S-Adenosyl-L-homocysteine + Ubiquinol (R12657, EC 2.1.1.64). Catalysed by 2-polyprenyl-6-hydroxyphenyl methylase / 3-demethylubiquinone-9 3-methyltransferase: EP837_00842.

Reaction sequence 68
Step 1: 5-Amino-6-(1-D-ribitylamino)uracil <=> 5-Amino-5-(4-hydroxybenzyl)-6-(D-ribitylimino)-5,6-dihydrouracil. 5-Amino-6-(1-D-ribitylamino)uracil + L-Tyrosine + S-Adenosyl-L-methionine <=> 5-Amino-5-(4-hydroxybenzyl)-6-(D-ribitylimino)-5,6-dihydrouracil + Iminoglycine + L-Methionine + 5'-Deoxyadenosine (R12161, EC 2.5.1.147). Catalysed by FO synthase: fbiC (EP837_03073).
Step 2: 5-Amino-5-(4-hydroxybenzyl)-6-(D-ribitylimino)-5,6-dihydrouracil <=> 7,8-Didemethyl-8-hydroxy-5-deazariboflavin. 5-Amino-5-(4-hydroxybenzyl)-6-(D-ribitylimino)-5,6-dihydrouracil + S-Adenosyl-L-methionine <=> 7,8-Didemethyl-8-hydroxy-5-deazariboflavin + Ammonia + L-Methionine + 5'-Deoxyadenosine (R12162, EC 4.3.1.32). Catalysed by FO synthase: fbiC.
Step 3: New starting compound: (2S)-2-Phospholactate <=> (2S)-Lactyl-2-diphospho-5'-guanosine. (2S)-2-Phospholactate + GTP <=> (2S)-Lactyl-2-diphospho-5'-guanosine + Diphosphate (R09397, EC 2.7.7.68). Catalysed by 2-phospho-L-lactate/phosphoenolpyruvate guanylyltransferase: cofC (EP837_01486).
Step 4: (2S)-Lactyl-2-diphospho-5'-guanosine + 7,8-Didemethyl-8-hydroxy-5-deazariboflavin <=> Coenzyme F420-0. 7,8-Didemethyl-8-hydroxy-5-deazariboflavin + (2S)-Lactyl-2-diphospho-5'-guanosine <=> Coenzyme F420-0 + GMP (R09398, EC 2.7.8.28). Catalysed by LPPG:FO 2-phospho-L-lactate transferase: cofD (EP837_01487).
Step 5: Coenzyme F420-0 <=> Coenzyme F420-1. Coenzyme F420-0 + GTP + L-Glutamate <=> Coenzyme F420-1 + GDP + Orthophosphate (R09399, EC 6.3.2.31). Catalysed by coenzyme F420-0:L-glutamate ligase / coenzyme F420-1:gamma-L-glutamate ligase: cofE (EP837_01488).
Step 6: Coenzyme F420-1 <=> Coenzyme F420. Coenzyme F420-1 + GTP + L-Glutamate <=> Coenzyme F420 + GDP + Orthophosphate (R09400, EC 6.3.2.34). Catalysed by coenzyme F420-0:L-glutamate ligase / coenzyme F420-1:gamma-L-glutamate ligase: cofE.

Reaction sequence 69 (genes listed for only part of it)
Step 1: Sulfur-carrier protein <=> Adenylyl-[sulfur-carrier protein]. Reaction R07459. No gene is listed for this step.
Step 2: Adenylyl-[sulfur-carrier protein] <=> Thiocarboxy-[sulfur-carrier protein]. Reaction R07461. No gene is listed for this step.
Step 3: New starting compound: L-Tyrosine <=> Iminoglycine. Reaction R10246. No gene is listed for this step.
Step 4: 1-Deoxy-D-xylulose 5-phosphate + Iminoglycine + Thiocarboxy-[sulfur-carrier protein] <=> 2-[(2R,5Z)-2-Carboxy-4-methylthiazol-5(2H)-ylidene]ethyl phosphate. 1-Deoxy-D-xylulose 5-phosphate + Iminoglycine + Thiocarboxy-[sulfur-carrier protein] <=> 2-[(2R,5Z)-2-Carboxy-4-methylthiazol-5(2H)-ylidene]ethyl phosphate + Sulfur-carrier protein + 2 H2O (R10247, EC 2.8.1.10). Catalysed by thiazole synthase: thiG (EP837_00898), EP837_03764.
Step 5: 2-[(2R,5Z)-2-Carboxy-4-methylthiazol-5(2H)-ylidene]ethyl phosphate <=> 2-(2-Carboxy-4-methylthiazol-5-yl)ethyl phosphate. Reaction R09977. No gene is listed for this step.
Step 6: New starting compound: Aminoimidazole ribotide <=> 4-Amino-2-methyl-5-(phosphooxymethyl)pyrimidine. Aminoimidazole ribotide + S-Adenosyl-L-methionine <=> 4-Amino-2-methyl-5-(phosphooxymethyl)pyrimidine + 5'-Deoxyadenosine + L-Methionine + Formate + CO (R03472, EC 4.1.99.17). Catalysed by phosphomethylpyrimidine synthase: thiC (EP837_01600), EP837_03765.
Step 7: 4-Amino-2-methyl-5-(phosphooxymethyl)pyrimidine <=> 4-Amino-5-hydroxymethyl-2-methylpyrimidine diphosphate. ATP + 4-Amino-2-methyl-5-(phosphooxymethyl)pyrimidine <=> ADP + 4-Amino-5-hydroxymethyl-2-methylpyrimidine diphosphate (R04509, EC 2.7.4.7). Catalysed by hydroxymethylpyrimidine/phosphomethylpyrimidine kinase: thiD (EP837_02128).
Step 8: 4-Amino-5-hydroxymethyl-2-methylpyrimidine diphosphate + 2-(2-Carboxy-4-methylthiazol-5-yl)ethyl phosphate <=> Thiamin monophosphate. 4-Amino-5-hydroxymethyl-2-methylpyrimidine diphosphate + 2-(2-Carboxy-4-methylthiazol-5-yl)ethyl phosphate <=> Thiamin monophosphate + Diphosphate + CO2 (R10712, EC 2.5.1.3). Catalysed by thiamine-phosphate pyrophosphorylase: thiE (EP837_01448), EP837_02355.
Step 9: Thiamin monophosphate <=> Thiamin diphosphate. ATP + Thiamin monophosphate <=> ADP + Thiamin diphosphate (R00617, EC 2.7.4.16). Catalysed by thiamine-monophosphate kinase: thiL (EP837_01296), EP837_02822.

Reaction sequence 70
Step 1: L-Tyrosine <=> 3-(4-Hydroxyphenyl)pyruvate. L-Tyrosine + 2-Oxoglutarate <=> 3-(4-Hydroxyphenyl)pyruvate + L-Glutamate (R00734, EC 2.6.1.1, 2.6.1.9). Catalysed by aspartate aminotransferase: aspB (EP837_01090); histidinol-phosphate aminotransferase: hisC, EP837_01365.
Step 2: 3-(4-Hydroxyphenyl)pyruvate <=> Homogentisate. 3-(4-Hydroxyphenyl)pyruvate + Oxygen <=> Homogentisate + CO2 (R02521, EC 1.13.11.27). Catalysed by 4-hydroxyphenylpyruvate dioxygenase: EP837_03614.
Step 3: Homogentisate <=> 4-Maleylacetoacetate. Homogentisate + Oxygen <=> 4-Maleylacetoacetate (R02519, EC 1.13.11.5). Catalysed by homogentisate 1,2-dioxygenase: hmgA (EP837_03615).
Step 4: 4-Maleylacetoacetate <=> 4-Fumarylacetoacetate (R03181, EC 5.2.1.2). Catalysed by maleylacetoacetate isomerase: nagL (EP837_03617).
Step 5: 4-Fumarylacetoacetate <=> Acetoacetate + Fumarate. Acetoacetate + Fumarate <=> 4-Fumarylacetoacetate + H2O (R01364, EC 3.7.1.2). Catalysed by fumarylacetoacetase: fahA (EP837_03616).

Reaction sequence 71 (genes listed for only part of it)
Step 1: D-Erythrose 4-phosphate <=> 4-Phospho-D-erythronate. Reaction R01825. No gene is listed for this step.
Step 2: 4-Phospho-D-erythronate <=> 2-Oxo-3-hydroxy-4-phosphobutanoate. Reaction R04210. No gene is listed for this step.
Step 3: 2-Oxo-3-hydroxy-4-phosphobutanoate <=> O-Phospho-4-hydroxy-L-threonine. O-Phospho-4-hydroxy-L-threonine + 2-Oxoglutarate <=> 2-Oxo-3-hydroxy-4-phosphobutanoate + L-Glutamate (R05085, EC 2.6.1.52). Catalysed by phosphoserine aminotransferase: serC.
Step 4: O-Phospho-4-hydroxy-L-threonine <=> 2-Amino-3-oxo-4-phosphonooxybutyrate. O-Phospho-4-hydroxy-L-threonine + NAD+ <=> 2-Amino-3-oxo-4-phosphonooxybutyrate + NADH + H+ (R05681, EC 1.1.1.262). Catalysed by 4-hydroxythreonine-4-phosphate dehydrogenase: pdxA (EP837_00820).
Step 5: 2-Amino-3-oxo-4-phosphonooxybutyrate <=> 3-Amino-2-oxopropyl phosphate. 2-Amino-3-oxo-4-phosphonooxybutyrate <=> 3-Amino-2-oxopropyl phosphate + CO2 (R07406, EC 1.1.1.262). Catalysed by 4-hydroxythreonine-4-phosphate dehydrogenase: pdxA.
Step 6: 3-Amino-2-oxopropyl phosphate <=> Pyridoxine phosphate. 3-Amino-2-oxopropyl phosphate + 1-Deoxy-D-xylulose 5-phosphate <=> Pyridoxine phosphate + Orthophosphate + 2 H2O (R05838, EC 2.6.99.2). Catalysed by pyridoxine 5-phosphate synthase: pdxJ (EP837_01667).
Step 7: Pyridoxine phosphate <=> Pyridoxal phosphate. Pyridoxine phosphate + Oxygen <=> Hydrogen peroxide + Pyridoxal phosphate (R00278, EC 1.4.3.5). Catalysed by pyridoxamine 5'-phosphate oxidase: pdxH (EP837_01626).

Reaction sequence 72 (genes listed for only part of it)
Step 1: trans-Cinnamate <=> cis-3-(3-Carboxyethenyl)-3,5-cyclohexadiene-1,2-diol. trans-Cinnamate + Oxygen + NADH + H+ <=> cis-3-(3-Carboxyethenyl)-3,5-cyclohexadiene-1,2-diol + NAD+ (R06783, EC 1.14.12.19). Catalysed by 3-phenylpropionate/trans-cinnamate dioxygenase ferredoxin reductase component: hcaD (EP837_00486).
Step 2: cis-3-(3-Carboxyethenyl)-3,5-cyclohexadiene-1,2-diol <=> trans-2,3-Dihydroxycinnamate. Reaction R06785. No gene is listed for this step.
Step 3: From the substrate of step 1: trans-Cinnamate <=> trans-3-Hydroxycinnamate. Reaction R06781. No gene is listed for this step.
Step 4: trans-3-Hydroxycinnamate <=> trans-2,3-Dihydroxycinnamate. trans-3-Hydroxycinnamate + Oxygen + NADH + H+ <=> trans-2,3-Dihydroxycinnamate + H2O + NAD+ (R06787, EC 1.14.13.127). Catalysed by 3-(3-hydroxy-phenyl)propionate hydroxylase: EP837_03054.

Name of this pathway: Metabolic pathways - Sphingobium sp. EP60837
KEGG pathway sphb01100
